De Novo Triacylglycerol Biosynthesis TG(14:1(9Z)/20:4(5Z,8Z,11Z,14Z)/22:2(13Z,16Z)) (SMP0073420, PW074436)

Organism: Bos taurus
Category: Metabolic

Reactions:
1. NADH + Dihydroxyacetone phosphate + Hydrogen Ion => NAD + Glycerol 3-phosphate; enzyme: Glycerol-3-phosphate dehydrogenase [NAD(+)], cytoplasmic (GPD1)
2. Myristoleoyl-CoA + Glycerol 3-phosphate => Coenzyme A + LPA(14:1(9Z)/0:0); enzyme: Dihydroxyacetone phosphate acyltransferase (GNPAT)
3. Transport: LPA(14:1(9Z)/0:0) [Mitochondrial Outer Membrane] => LPA(14:1(9Z)/0:0) [Endoplasmic Reticulum Membrane]
4. Arachidonyl-CoA + LPA(14:1(9Z)/0:0) => Coenzyme A + PA(14:1(9Z)/20:4(5Z,8Z,11Z,14Z)); enzyme: 1-acyl-sn-glycerol-3-phosphate acyltransferase alpha (AGPAT1)
5. Water + PA(14:1(9Z)/20:4(5Z,8Z,11Z,14Z)) => DG(14:1(9Z)/20:4(5Z,8Z,11Z,14Z)/0:0) + Phosphate; enzyme: Lipin 1 (LPIN1)
6. Docosadienoyl-CoA + DG(14:1(9Z)/20:4(5Z,8Z,11Z,14Z)/0:0) => Coenzyme A + TG(14:1(9Z)/20:4(5Z,8Z,11Z,14Z)/22:2(13Z,16Z)); enzyme: Diacylglycerol O-acyltransferase 1 (DGAT1)

Linked pathways:
Glycolysis via Dihydroxyacetone phosphate

Proteins:
Glycerol-3-phosphate dehydrogenase [NAD(+)], cytoplasmic (GPD1, Q5EA88); Dihydroxyacetone phosphate acyltransferase (GNPAT, A4IF87); Lipin 1 (LPIN1, E1BPE8); Diacylglycerol O-acyltransferase 1 (DGAT1, Q8MK44); 1-acyl-sn-glycerol-3-phosphate acyltransferase alpha (AGPAT1, Q95JH2)

Metabolites:
Arachidonyl-CoA; Coenzyme A; DG(14:1(9Z)/20:4(5Z,8Z,11Z,14Z)/0:0); Dihydroxyacetone phosphate; Docosadienoyl-CoA; Glycerol 3-phosphate; Hydrogen Ion; LPA(14:1(9Z)/0:0); Myristoleoyl-CoA; NAD; NADH; PA(14:1(9Z)/20:4(5Z,8Z,11Z,14Z)); Phosphate; TG(14:1(9Z)/20:4(5Z,8Z,11Z,14Z)/22:2(13Z,16Z)); Water

Summary:
A triglyceride (TG, triacylglycerol, TAG, or triacylglyceride) is an ester derived from glycerol and three fatty acids. Triglycerides are the main constituents of body fat in humans and other animals, as well as vegetable fat. They are also present in the blood to enable the bidirectional transference of adipose fat and blood glucose from the liver, and are a major component of human skin oils (Wikipedia). De novo biosynthesis of triglycerides is also known as the phosphatidic acid pathway, and it is mainly associated with the liver and adipose tissue. All membrane-localized enzymes are coloured dark green in the image. First, dihydroxyacetone phosphate (or glycerone phosphate) from glycolysis is used by the cytosolic enzyme glycerol-3-phosphate dehydrogenase [NAD(+)] to synthesize sn-glycerol 3-phosphate. Second, the mitochondrial outer membrane enzyme glycerol-3-phosphate acyltransferase esterifies an acyl-group to the sn-1 position of sn-glycerol 3-phosphate to form 1-acyl-sn-glycerol 3-phosphate (lysophosphatidic acid or LPA). The next three steps are localized to the endoplasmic reticulum membrane. The enzyme 1-acyl-sn-glycerol-3-phosphate acyltransferase converts LPA into phosphatidic acid (1,2-diacyl-sn-glycerol 3-phosphate) by esterifying an acyl-group to the sn-2 position of the glycerol backbone. Next, magnesium-dependent phosphatidate phosphatase catalyzes the conversion of phosphatidic acid into diacylglycerol. Last, the enzyme diacylglycerol O-acyltransferase synthesizes triacylglycerol from diacylglycerol and a fatty acyl-CoA.